One subsystem of AGORA2 Bacteroides uniformis ATCC 8492, a genome-scale metabolic model of Bacteroides uniformis ATCC 8492, version 2.01: 3 reactions and 2 genes.

1. Adenine Phosphoribosyltransferase, EC 2.4.2.7, 2.4.2.8
   Adenine + 5-Phospho-alpha-D-ribose 1-diphosphate -> AMP + Diphosphate  (cytosol)
   Genes: 411479.1.peg.1294

2. Guanine Phosphoribosyltransferase, EC 2.4.2.22, 2.4.2.7, 2.4.2.8
   Guanine + 5-Phospho-alpha-D-ribose 1-diphosphate -> GMP + Diphosphate  (cytosol)
   Genes: 411479.1.peg.66

3. Hypoxanthine Phosphoribosyltransferase (Hypoxanthine), EC 2.4.2.8
   Hypoxanthine + 5-Phospho-alpha-D-ribose 1-diphosphate -> IMP + Diphosphate  (cytosol)
   Genes: 411479.1.peg.66

Subsystem: Nucleotide salvage pathway